Purine metabolism in Homo sapiens
Subsystem of blankName (saracardoso/Metabolic_Models), a genome-scale metabolic model of Homo sapiens. It holds 104 reactions and 138 genes.

1. MAR03998, EC 3.6.1.5, 3.6.1.6
   ADP + H2O => AMP + H+ + Pi  (cytosol)
   Genes: ENTPD2 or ENTPD1 or ENTPD3 or CANT1 or ENTPD5 or ENTPD8 or ENTPD4 or ENTPD6
   Evidence: PMID 11278936
   Rhea 61437, 61436; KEGG R00122; MetaNetX MNXR96129 Closed in the default model.

2. MAR04000, EC 4.6.1.1, 4.6.1.2
   ATP => cAMP + PPi  (cytosol)
   Genes: (GUCY1B1 and GUCY1A1) or GUCY2C or ADCY2 or GUCY2F or ADCY7 or ADCY4 or GUCY2D or ADCY3 or ADCY10 or GUCY1A2 or ADCY8 or NPR2 or ADCY9 or ADCY1 or NPR1 or ADCY5 or ADCY6
   Evidence: PMID 10966920, 15659711
   KEGG R00089; MetaNetX MNXR95444

3. MAR04014, EC 3.1.4.17
   cAMP + H2O => AMP + H+  (cytosol)
   Genes: PDE4A or PDE8A or PDE6C or PDE4C or PDE10A or PDE8B or PDE4D or PDE1A or PDE1B or PDE11A or PDE6A or PDE6B or IL18BP or PDE5A or PDE6H or PDE3B or PDE1C or PDE6D or PDE9A or PDE7B or PDE3A or PDE4B or PDE6G or PDE2A or PDE7A
   Evidence: PMID 10441464, 11368177, 14604994, 17324123, 3007144
   KEGG R00191; MetaNetX MNXR95886 Closed in the default model.

4. MAR04002, EC 2.7.4.3
   2 ADP <=> AMP + ATP  (cytosol)
   Genes: AK2 or AK6 or AK1 or AK7 or AK3 or AK5 or AK9 or AK4 or AK8 or TAF9
   Evidence: PMID 16798851, 1969292, 211388, 6182143, 6244157
   Rhea 12976, 12973; KEGG R00127; MetaNetX MNXR95450

5. MAR04004, EC 2.7.4.3
   2 ADP <=> AMP + ATP  (mitochondria)
   Genes: AK2 or AK6 or AK1 or AK7 or AK3 or AK5 or AK9 or AK4 or AK8 or TAF9
   Evidence: PMID 16798851, 1969292, 211388, 6182143, 6244157
   Rhea 12976, 12973; KEGG R00127; MetaNetX MNXR95450

6. MAR04010, EC 3.1.3.5
   AMP + H2O => adenosine + Pi  (cytosol)
   Genes: ACP3 or NT5C2 or NT5C1A or NT5C3A or NT5C or NT5E or NT5C3B or RBAK or NT5C1B or NT5M or NT5C1B-RDH14
   Evidence: PMID 1550832
   Rhea 29376, 29375; KEGG R00183; MetaNetX MNXR102037 Closed in the default model.

7. MAR04012, EC 2.7.1.20, 2.7.1.74
   adenosine + ATP => ADP + AMP + H+  (cytosol)
   Genes: ADK or DCK
   Evidence: PMID 132087, 3030413, 6315069
   Rhea 20825, 20824; KEGG R00185; MetaNetX MNXR95456 Closed in the default model.

8. MAR04481, EC 3.5.4.4
   adenosine + H2O => inosine + NH3  (cytosol)
   Genes: ADA2 or ADA
   Evidence: PMID 15016824
   KEGG R01560; MetaNetX MNXR95432

9. MAR04574, EC 2.4.2.1
   inosine + Pi => hypoxanthine + ribose-1-phosphate  (cytosol)
   Genes: PNP
   Evidence: PMID 2301, 37803
   KEGG R01863; MetaNetX MNXR103347 Closed in the default model.

10. MAR04418, EC 2.4.2.8
   IMP + PPi <=> hypoxanthine + PRPP  (cytosol)
   Genes: HPRT1
   Evidence: PMID 16861950
   KEGG R01132; MetaNetX MNXR100752

11. MAR04519, EC 1.17.1.4
   H2O + hypoxanthine + NAD+ => H+ + NADH + xanthine  (cytosol)
   Genes: XDH
   Evidence: PMID 2713424, 8248161
   Rhea 24671, 24670; KEGG R01768; MetaNetX MNXR100747

12. MAR04646, EC 1.17.1.4
   H2O + NAD+ + xanthine => H+ + NADH + urate  (cytosol)
   Genes: XDH
   Evidence: PMID 11246119, 12632927
   Rhea 16670, 16669; KEGG R02103; MetaNetX MNXR105225 Closed in the default model.

13. MAR06602, EC 1.11.1.7
   H2O2 + urate => alloxan + 2 H+ + urea  (cytosol)
   Genes: PRDX6 or EPX or PXDN or PXDNL or LPO
   Evidence: PMID 10600166
   MetaNetX MNXR103755 Closed in the default model.

14. MAR06611, EC 1.7.3.3
   H2O + O2 + urate <=> 5-hydroxyisourate + H2O2  (cytosol)
   Rhea 21371, 21368; KEGG R02106; MetaNetX MNXR105144

15. MAR06610
   5-hydroxyisourate + H2O => allantoin + CO2  (cytosol)
   Evidence: PMID 8248161, 11342423

16. RE2591C (MAR03167), EC 2.5.1.18
   urate => H+ + urate radical  (cytosol)
   Evidence: PMID 8325534 Closed in the default model.

17. MAR06605
   H2O + urate radical => hydroxide + urate  (cytosol)
   Evidence: PMID 8325534 Closed in the default model.

18. MAR06606
   ascorbate + urate radical => monodehydroascorbate + urate  (cytosol)
   Evidence: PMID 8325534 Closed in the default model.

19. MAR06607
   H2O + urate radical => hydroxyl radical + urate  (cytosol) Closed in the default model.

20. MAR04649, EC 1.17.3.2
   H2O + O2 + xanthine => H2O2 + urate  (cytosol)
   Genes: XDH
   Evidence: PMID 16087479, 1643670, 16756494, 18600557, 8343533
   Rhea 21133, 21132; KEGG R02107; MetaNetX MNXR105228

21. MAR04663, EC 2.4.2.1
   Pi + xanthosine <=> ribose-1-phosphate + xanthine  (cytosol)
   Genes: PNP
   Evidence: PMID 2301, 37803
   KEGG R02297; MetaNetX MNXR103349

22. MAR04651, EC 2.4.2.15, 2.4.2.1
   guanosine + Pi <=> guanine + ribose-1-phosphate  (cytosol)
   Genes: PNP
   Evidence: PMID 2301, 37803
   KEGG R02147; MetaNetX MNXR103345

23. MAR04452, EC 2.4.2.8
   GMP + PPi <=> guanine + PRPP  (cytosol)
   Genes: HPRT1
   Evidence: PMID 15178494, 17081813, 7402756
   KEGG R01229; MetaNetX MNXR100409

24. MAR04518, EC 3.5.4.3
   guanine + H2O => NH3 + xanthine  (cytosol)
   Genes: GDA
   Evidence: PMID 10348987, 14342518, 16742482, 4821397, 4822729, 950009
   KEGG R01676; MetaNetX MNXR100464 Closed in the default model.

25. MAR04664, EC 2.4.2.22
   PRPP + xanthine => PPi + xanthosine-5-phosphate  (cytosol)
   Genes: HPRT1
   KEGG R02142

26. MAR04046, EC 6.3.5.2
   ATP + glutamine + H2O + xanthosine-5-phosphate => AMP + glutamate + GMP + 2 H+ + PPi  (cytosol)
   Genes: GMPS
   Evidence: PMID 3436958, 6260205, 8089153
   Rhea 11681, 11680; KEGG R01231; MetaNetX MNXR100384

27. MAR04020, EC 2.7.4.8
   ADP + GDP <=> ATP + GMP  (cytosol)
   Genes: GUK1
   Evidence: PMID 8663313
   Rhea 20783, 20780; KEGG R00332; MetaNetX MNXR100144

28. MAR04419, EC 1.7.1.7
   GMP + H+ + NADPH => IMP + NADP+ + NH3  (cytosol)
   Genes: GMPR2 or GMPR
   Evidence: PMID 12009299, 12669231
   KEGG R01134; MetaNetX MNXR100382 Closed in the default model.

29. MAR04038, EC 3.5.4.10
   FAICAR <=> H2O + IMP  (cytosol)
   Genes: ATIC
   Evidence: PMID 8567683, 9332377
   KEGG R01127; MetaNetX MNXR100783

30. MAR04040, EC 1.1.1.205
   H2O + IMP + NAD+ => H+ + NADH + xanthosine-5-phosphate  (cytosol)
   Genes: IMPDH1 or IMPDH2
   Evidence: PMID 4371273
   KEGG R01130; MetaNetX MNXR100830 Closed in the default model.

31. MAR04453, EC 6.3.4.1
   ATP + NH3 + xanthosine-5-phosphate => AMP + GMP + H+ + PPi  (cytosol)
   Genes: GMPS
   Evidence: PMID 6260205, 6698284, 7559506, 7706277, 8089153
   KEGG R01230; MetaNetX MNXR100383

32. MAR04449, EC 3.1.3.5
   GMP + H2O => guanosine + Pi  (cytosol)
   Genes: ACP3 or NT5C2 or NT5C1A or NT5C3A or NT5C or NT5E or NT5C3B or RBAK or NT5C1B or NT5M or NT5C1B-RDH14
   Evidence: PMID 10899995
   Rhea 27715, 27714; KEGG R01227; MetaNetX MNXR100381 Closed in the default model.

33. MAR04705, EC 3.1.3.5
   H2O + xanthosine-5-phosphate => Pi + xanthosine  (cytosol)
   Genes: ACP3 or NT5C2 or NT5C1A or NT5C3A or NT5C or NT5E or NT5C3B or RBAK or NT5C1B or NT5M or NT5C1B-RDH14
   Evidence: PMID 11690631, 17405878, 6284244, 7999131
   KEGG R02719; MetaNetX MNXR102029 Closed in the default model.

34. MAR04042, EC 6.3.4.4
   aspartate + GTP + IMP => adenylosuccinate + GDP + 2 H+ + Pi  (cytosol)
   Genes: ADSS2 or ADSS1
   Evidence: PMID 1592113
   KEGG R01135; MetaNetX MNXR95495

35. MAR04412, EC 4.3.2.2
   AMP + fumarate <=> adenylosuccinate  (cytosol)
   Genes: TNRC6B or ADSL
   Evidence: PMID 1872474
   KEGG R01083; MetaNetX MNXR95493

36. MAR04417, EC 3.1.3.5
   H2O + IMP => inosine + Pi  (cytosol)
   Genes: ACP3 or NT5C2 or NT5C1A or NT5C3A or NT5C or NT5E or NT5C3B or RBAK or NT5C1B or NT5M or NT5C1B-RDH14
   Evidence: PMID 11690631, 7999131
   Rhea 27719, 27718; KEGG R01126; MetaNetX MNXR102030 Closed in the default model.

37. Insosine Kinase (MAR08975)
   ATP + inosine => ADP + H+ + IMP  (cytosol)
   Rhea 21141, 21140; MetaNetX MNXR100845 Closed in the default model.

38. MAR04603, EC 2.4.2.1, 2.4.2.4
   2-deoxy-D-ribose-1-phosphate + guanine => deoxyguanosine + Pi  (cytosol)
   Genes: TYMP or PNP
   Evidence: PMID 2301, 37803
   KEGG R01969; MetaNetX MNXR103346 Closed in the default model.

39. MAR04600, EC 2.7.1.113
   ATP + deoxyguanosine => ADP + dGMP + H+  (cytosol)
   Genes: DGUOK
   Evidence: PMID 15748706
   KEGG R01967; MetaNetX MNXR97323

40. MAR04602, EC 3.1.3.5
   dGMP + H2O => deoxyguanosine + Pi  (cytosol)
   Genes: ACP3 or NT5C2 or NT5C1A or NT5C3A or NT5C or NT5E or NT5C3B or RBAK or NT5C1B or NT5M or NT5C1B-RDH14
   Evidence: PMID 11690631, 17405878, 6284244, 7999131
   KEGG R01968; MetaNetX MNXR102038 Closed in the default model.

41. MAR05353, EC 2.7.4.8
   ADP + dGDP <=> ATP + dGMP  (cytosol)
   Genes: GUK1
   Evidence: PMID 164875, 211390, 3024975, 4307347, 5552394
   Rhea 12700, 12697; KEGG R02090; MetaNetX MNXR97320

42. MAR04085, EC 2.4.2.7
   AMP + PPi <=> adenine + PRPP  (cytosol)
   Genes: APRT
   Evidence: PMID 6778226, 692402
   Rhea 16612, 16609; KEGG R00190; MetaNetX MNXR95482

43. MAR04695, EC 2.4.2.1, 2.4.2.4
   2-deoxy-D-ribose-1-phosphate + adenine <=> deoxyadenosine + Pi  (cytosol)
   Genes: TYMP or PNP
   Evidence: PMID 2301, 37803
   KEGG R02557; MetaNetX MNXR103344

44. MAR04694, EC 3.5.4.4
   deoxyadenosine + H2O => deoxyinosine + NH3  (cytosol)
   Genes: ADA2 or ADA
   Evidence: PMID 12381379, 4625871, 9388
   KEGG R02556; MetaNetX MNXR97076

45. MAR04709, EC 2.4.2.1, 2.4.2.4
   2-deoxy-D-ribose-1-phosphate + hypoxanthine <=> deoxyinosine + Pi  (cytosol)
   Genes: TYMP or PNP
   Evidence: PMID 2301, 37803
   KEGG R02748; MetaNetX MNXR103348

46. MAR09797
   adenine + H2O => hypoxanthine + NH3  (cytosol)
   KEGG R01244 Closed in the default model.

47. MAR04520, EC 1.17.3.2
   H2O + hypoxanthine + O2 => H2O2 + xanthine  (cytosol)
   Genes: XDH
   Evidence: PMID 11993848, 1643670, 3010873, 8343533
   KEGG R01769; MetaNetX MNXR105229 Closed in the default model.

48. MAR04406, EC 2.4.2.14
   glutamine + H2O + PRPP => 5-phosphoribosylamine + glutamate + PPi  (cytosol)
   Genes: PPAT
   Evidence: PMID 447621, 8380692
   Rhea 14907, 14905; KEGG R01072; MetaNetX MNXR100287

49. MAR04799, EC 6.3.4.13
   5-phosphoribosylamine + ATP + glycine => ADP + GAR + H+ + Pi  (cytosol)
   Genes: GART
   Evidence: PMID 8299947
   KEGG R04144; MetaNetX MNXR103139

50. Adenosine Kinase (MAR07754)
   adenosine + GTP => AMP + GDP + H+  (cytosol)
   Evidence: PMID 16816105, 17403938
   Rhea 52533, 52532; MetaNetX MNXR95457 Closed in the default model.

51. Adenosine Kinase (MAR07803)
   adenosine + dGTP => AMP + dGDP + H+  (cytosol)
   Evidence: PMID 16816105, 17403938
   Rhea 52537, 52536; MetaNetX MNXR95458 Closed in the default model.

52. MAR04573, EC 2.7.1.40
   dGDP + H+ + PEP => dGTP + pyruvate  (cytosol)
   Genes: PKM or PKLR
   Evidence: PMID 1009117, 7154942
   Rhea 30793, 30791; KEGG R01858; MetaNetX MNXR95613 Closed in the default model.

53. MAR04570, EC 2.7.4.6
   ADP + dGTP => ATP + dGDP  (cytosol)
   Genes: NME1-NME2 or NME3 or NME4 or NME5 or NME7 or NME6 or NME1 or NME2
   Evidence: PMID 11768308, 2546816, 2832402
   Rhea 27693, 27690; KEGG R01857; MetaNetX MNXR96118 Closed in the default model.

54. MAR04081, EC 3.1.3.5
   AMP + H2O => adenosine + Pi  (extracellular)
   Genes: ACP3 or NT5C2 or NT5C1A or NT5C3A or NT5C or NT5E or NT5C3B or RBAK or NT5C1B or NT5M or NT5C1B-RDH14
   Evidence: PMID 1550832
   Rhea 29376, 29375; KEGG R00183; MetaNetX MNXR102037 Closed in the default model.

55. MAR04482, EC 3.5.4.4
   adenosine + H2O => inosine + NH3  (extracellular)
   Genes: ADA2 or ADA
   Evidence: PMID 15016824
   KEGG R01560; MetaNetX MNXR95432

56. MAR04082, EC 3.1.3.5
   AMP + H2O => adenosine + Pi  (mitochondria)
   Genes: ACP3 or NT5C2 or NT5C1A or NT5C3A or NT5C or NT5E or NT5C3B or RBAK or NT5C1B or NT5M or NT5C1B-RDH14
   Evidence: PMID 1550832
   Rhea 29376, 29375; KEGG R00183; MetaNetX MNXR102037 Closed in the default model.

57. MAR04022, EC 4.6.1.1, 4.6.1.2
   GTP => cGMP + PPi  (cytosol)
   Genes: (GUCY1B1 and GUCY1A1) or GUCY2C or ADCY2 or GUCY2F or ADCY7 or ADCY4 or GUCY2D or ADCY3 or ADCY10 or GUCY1A2 or ADCY8 or NPR2 or ADCY9 or ADCY1 or NPR1 or ADCY5 or ADCY6
   Evidence: PMID 11952099
   KEGG R00434; MetaNetX MNXR100463

58. MAR04048, EC 3.1.4.17, 3.1.4.35
   cGMP + H2O => GMP + H+  (cytosol)
   Genes: PDE4A or PDE8A or PDE6C or PDE4C or PDE10A or PDE8B or PDE4D or PDE1A or PDE1B or PDE11A or PDE6A or PDE6B or IL18BP or PDE5A or PDE6H or PDE3B or PDE1C or PDE6D or PDE9A or PDE7B or PDE3A or PDE4B or PDE6G or PDE2A or PDE7A
   Evidence: PMID 14604994
   KEGG R01234; MetaNetX MNXR100078 Closed in the default model.

59. MAR04080, EC 3.5.4.17, 3.5.4.6
   AMP + H2O => IMP + NH3  (cytosol)
   Genes: AMPD2 or AMPD1 or AMPD3
   Evidence: PMID 12482028, 7034783
   KEGG R00181; MetaNetX MNXR95824 Closed in the default model.

60. MAR04086, EC 2.4.2.7
   AMP + PPi <=> adenine + PRPP  (extracellular)
   Genes: APRT
   Evidence: PMID 6778226, 692402
   Rhea 16612, 16609; KEGG R00190; MetaNetX MNXR95482

61. MAR04134, EC 3.6.1.5, 3.6.1.6, 3.6.1.42
   GDP + H2O => GMP + H+ + Pi  (extracellular)
   Genes: ENTPD2 or ENTPD1 or ENTPD3 or CANT1 or ENTPD5 or ENTPD8 or ENTPD4 or ENTPD6
   Evidence: PMID 8529670
   Rhea 22157, 22156; KEGG R00328; MetaNetX MNXR101928

62. MAR04450, EC 3.1.3.5
   GMP + H2O => guanosine + Pi  (extracellular)
   Genes: ACP3 or NT5C2 or NT5C1A or NT5C3A or NT5C or NT5E or NT5C3B or RBAK or NT5C1B or NT5M or NT5C1B-RDH14
   Evidence: PMID 10899995
   Rhea 27715, 27714; KEGG R01227; MetaNetX MNXR100381

63. MAR04135, EC 2.7.4.8
   ADP + GDP <=> ATP + GMP  (mitochondria)
   Genes: GUK1
   Evidence: PMID 8663313
   Rhea 20783, 20780; KEGG R00332; MetaNetX MNXR100144

64. MAR04451, EC 2.7.1.73
   ADP + GMP + H+ => ATP + guanosine  (mitochondria)
   Rhea 27712, 27710; KEGG R01228; MetaNetX MNXR100432

65. MAR04168, EC 3.6.1.19, 3.6.1.8
   GTP + H2O => GMP + H+ + PPi  (cytosol)
   Genes: ITPA
   Evidence: PMID 11278832, 4310599
   Rhea 29392, 29391; KEGG R00426; MetaNetX MNXR102052

66. MAR04171, EC 2.7.1.40
   GDP + H+ + PEP => GTP + pyruvate  (cytosol)
   Genes: PKM or PKLR
   Evidence: PMID 1009117, 7154942
   Rhea 30297, 30295; KEGG R00430; MetaNetX MNXR100460 Closed in the default model.

67. MAR04290, EC 3.6.1.5
   H2O + ITP => H+ + IDP + Pi  (extracellular)
   Genes: ENTPD1 or ENTPD3 or ENTPD8
   Evidence: PMID 15652174, 16752921, 17095758
   Rhea 28331, 28330; KEGG R00719; MetaNetX MNXR100892 Closed in the default model.

68. MAR04486, EC 2.7.1.1
   glucose + ITP => glucose-6-phosphate + H+ + IDP  (cytosol)
   Genes: HKDC1 or HK1 or HK2 or HK3
   Evidence: PMID 16906315, 7061426, 7150652, 8717435
   KEGG R00725; MetaNetX MNXR105324 Closed in the default model.

69. MAR04488, EC 2.7.1.1
   fructose + ITP => fructose-6-phosphate + H+ + IDP  (cytosol)
   Genes: HKDC1 or HK1 or HK2 or HK3
   Evidence: PMID 16906315, 7061426, 7150652, 8717435
   KEGG R00876; MetaNetX MNXR105326 Closed in the default model.

70. MAR04492, EC 2.7.1.1
   ITP + mannose => H+ + IDP + mannose-6-phosphate  (cytosol)
   Genes: HKDC1 or HK1 or HK2 or HK3
   Evidence: PMID 16906315, 7061426, 7150652, 8717435
   KEGG R01327; MetaNetX MNXR105328 Closed in the default model.

71. MAR04495, EC 2.7.1.1
   glucosamine + ITP => glucosamine-6-phosphate + H+ + IDP  (cytosol)
   Genes: HKDC1 or HK1 or HK2 or HK3
   Evidence: PMID 16906315, 7061426, 7150652, 8717435
   KEGG R01964; MetaNetX MNXR105330 Closed in the default model.

72. MAR04611, EC 1.17.4.1
   ATP + thioredoxin => dATP + H2O + oxidized thioredoxin  (cytosol)
   Genes: (RRM2B and TXN2 and RRM1 and RRM2) or (RRM2B and TXN and RRM1 and RRM2)
   Evidence: PMID 6121703, 8074691
   KEGG R02014; MetaNetX MNXR104060, MNXR104070

73. MAR04487, EC 2.7.1.1
   dATP + glucose => dADP + glucose-6-phosphate + H+  (cytosol)
   Genes: HKDC1 or HK1 or HK2 or HK3
   Evidence: PMID 16906315, 7061426, 7150652, 8717435
   KEGG R01139; MetaNetX MNXR105325 Closed in the default model.

74. MAR04421, EC 2.7.1.40
   dADP + H+ + PEP => dATP + pyruvate  (cytosol)
   Genes: PKM or PKLR
   Evidence: PMID 1009117, 7154942
   Rhea 30729, 30727; KEGG R01138; MetaNetX MNXR97145

75. MAR04489, EC 2.7.1.1
   dATP + fructose => dADP + fructose-6-phosphate + H+  (cytosol)
   Genes: HKDC1 or HK1 or HK2 or HK3
   Evidence: PMID 16906315, 7061426, 7150652, 8717435
   KEGG R01140; MetaNetX MNXR105327 Closed in the default model.

76. MAR04480, EC 2.7.4.11, 2.7.4.3
   ADP + dADP => ATP + dAMP  (cytosol)
   Genes: AK2 or ACADVL or AK6 or ACOX3 or AK1 or ACADM or AK7 or AK3 or ACAD8 or AK5 or AK9 or AK4 or AK8 or ACAD9
   Evidence: PMID 11768308
   Rhea 23103, 23100; KEGG R01547; MetaNetX MNXR96117 Closed in the default model.

77. MAR04632, EC 3.1.3.5
   dAMP + H2O => deoxyadenosine + Pi  (cytosol)
   Genes: ACP3 or NT5C2 or NT5C1A or NT5C3A or NT5C or NT5E or NT5C3B or RBAK or NT5C1B or NT5M or NT5C1B-RDH14
   Evidence: PMID 11690631, 17405878, 6284244, 7999131
   KEGG R02088; MetaNetX MNXR102036 Closed in the default model.

78. MAR04493, EC 2.7.1.1
   dATP + mannose => dADP + H+ + mannose-6-phosphate  (cytosol)
   Genes: HKDC1 or HK1 or HK2 or HK3
   Evidence: PMID 16906315, 7061426, 7150652, 8717435
   KEGG R01330; MetaNetX MNXR105329 Closed in the default model.

79. MAR04496, EC 2.7.1.1
   dATP + glucosamine => dADP + glucosamine-6-phosphate + H+  (cytosol)
   Genes: HKDC1 or HK1 or HK2 or HK3
   Evidence: PMID 16906315, 7061426, 7150652, 8717435
   KEGG R01965; MetaNetX MNXR105331

80. MAR04044, EC 2.7.4.6
   ADP + dATP => ATP + dADP  (cytosol)
   Genes: NME1-NME2 or NME3 or NME4 or NME5 or NME7 or NME6 or NME1 or NME2
   Evidence: PMID 11768308
   Rhea 27677, 27674; KEGG R01137; MetaNetX MNXR101940 Closed in the default model.

81. MAR04612, EC 1.17.4.1
   ADP + thioredoxin => dADP + H2O + oxidized thioredoxin  (cytosol)
   Genes: (RRM2B and TXN2 and RRM1 and RRM2) or (RRM2B and TXN and RRM1 and RRM2)
   Evidence: PMID 6121703, 8074691
   KEGG R02017; MetaNetX MNXR104060

82. MAR04614, EC 1.17.4.1
   GTP + thioredoxin => dGTP + H2O + oxidized thioredoxin  (cytosol)
   Genes: (RRM2B and TXN2 and RRM1 and RRM2) or (RRM2B and TXN and RRM1 and RRM2)
   Evidence: PMID 6121703, 8074691
   KEGG R02020; MetaNetX MNXR104060, MNXR104073

83. MAR04615, EC 1.17.4.1
   GDP + thioredoxin => dGDP + H2O + oxidized thioredoxin  (cytosol)
   Genes: (RRM2B and TXN2 and RRM1 and RRM2) or (RRM2B and TXN and RRM1 and RRM2)
   Evidence: PMID 6121703, 8074691
   KEGG R02019; MetaNetX MNXR104060, MNXR104062

84. MAR04617, EC 1.17.4.1
   CTP + thioredoxin => dCTP + H2O + oxidized thioredoxin  (cytosol)
   Genes: (RRM2B and TXN2 and RRM1 and RRM2) or (RRM2B and TXN and RRM1 and RRM2)
   Evidence: PMID 6121703, 8074691
   KEGG R02022; MetaNetX MNXR104060, MNXR104076

85. MAR04618, EC 1.17.4.1
   thioredoxin + UTP => dUTP + H2O + oxidized thioredoxin  (cytosol)
   Genes: (RRM2B and TXN2 and RRM1 and RRM2) or (RRM2B and TXN and RRM1 and RRM2)
   Evidence: PMID 6121703, 8074691
   KEGG R02023; MetaNetX MNXR104060, MNXR104079

86. MAR04619, EC 1.17.4.1
   CDP + thioredoxin => dCDP + H2O + oxidized thioredoxin  (cytosol)
   Genes: (RRM2B and TXN2 and RRM1 and RRM2) or (RRM2B and TXN and RRM1 and RRM2)
   Evidence: PMID 6121703, 8074691
   KEGG R02024; MetaNetX MNXR104060, MNXR104064

87. MAR04621, EC 1.17.4.1
   thioredoxin + UDP => dUDP + H2O + oxidized thioredoxin  (cytosol)
   Genes: (RRM2B and TXN2 and RRM1 and RRM2) or (RRM2B and TXN and RRM1 and RRM2)
   Evidence: PMID 6121703, 8074691
   KEGG R02018; MetaNetX MNXR104060, MNXR104066

88. MAR04804, EC 4.1.1.21
   5-phosphoribosyl-4-carboxy-5-aminoimidazole + H+ <=> AIR + CO2  (cytosol)
   Genes: PAICS
   Evidence: PMID 4772278
   KEGG R04209; MetaNetX MNXR108735, MNXR95646

89. MAR04808, EC 6.3.5.3
   ATP + glutamine + H2O + N-formyl-GAR => 5-phosphoribosylformylglycinamidine + ADP + glutamate + H+ + Pi  (cytosol)
   Genes: PFAS
   Evidence: PMID 6722784
   KEGG R04463; MetaNetX MNXR103165, MNXR108904

90. MAR04802, EC 6.3.3.1
   5-phosphoribosylformylglycinamidine + ATP => ADP + AIR + 2 H+ + Pi  (cytosol)
   Genes: GART
   Evidence: PMID 4084560
   KEGG R04208; MetaNetX MNXR103157, MNXR108734

91. MAR04810, EC 6.3.2.6
   5-phosphoribosyl-4-carboxy-5-aminoimidazole + aspartate + ATP => ADP + H+ + Pi + SAICAR  (cytosol)
   Genes: PAICS
   Evidence: PMID 17224163
   KEGG R04591; MetaNetX MNXR103158, MNXR108987

92. MAR04812, EC 4.3.2.2
   AICAR + fumarate <=> SAICAR  (cytosol)
   Genes: TNRC6B or ADSL
   Evidence: PMID 1872474
   KEGG R04559; MetaNetX MNXR108966, MNXR95494

93. MAR04814, EC 2.1.2.3
   10-formyl-THF + AICAR <=> FAICAR + THF  (cytosol)
   Genes: ATIC
   Evidence: PMID 11381136
   KEGG R04560; MetaNetX MNXR95639

94. MAR05301, EC 2.7.1.48
   GTP + uridine => GDP + H+ + UMP  (cytosol)
   Genes: UCK1 or UCK2 or UCKL1
   Rhea 27651, 27650; KEGG R00968; MetaNetX MNXR105163 Closed in the default model.

95. MAR06603, EC 1.11.1.7
   H2O2 + urate <=> alloxan + 2 H+ + urea  (extracellular)
   Genes: PRDX6 or EPX or PXDN or PXDNL or LPO
   Evidence: PMID 10600166
   MetaNetX MNXR103755

96. MAR07144, EC 3.6.1.13, 3.6.1.53
   ADP-ribose + H2O => AMP + 2 H+ + ribose-5-phosphate  (cytosol)
   Genes: TRPM2 or NUDT5 or ADPRM or NUDT9
   KEGG R01054; MetaNetX MNXR106807, MNXR95480

97. MAR08755, EC 1.17.3.2
   H2O + hypoxanthine + O2 => H2O2 + xanthine  (peroxisome)
   Genes: XDH
   KEGG R01769; MetaNetX MNXR105229 Closed in the default model.

98. MAR04648, EC 1.17.1.4
   H2O + NAD+ + xanthine => H+ + NADH + urate  (peroxisome)
   Genes: XDH
   Evidence: PMID 11246119, 12632927
   Rhea 16670, 16669; KEGG R02103; MetaNetX MNXR105225 Closed in the default model.

99. MAR04650, EC 1.17.3.2
   H2O + O2 + xanthine => H2O2 + urate  (peroxisome)
   Genes: XDH
   Evidence: PMID 16087479, 1643670, 16756494, 18600557, 8343533
   Rhea 21133, 21132; KEGG R02107; MetaNetX MNXR105228 Closed in the default model.

100. MAR04016, EC 2.7.4.6
   ADP + GTP => ATP + GDP  (cytosol)
   Genes: NME1-NME2 or NME3 or NME4 or NME5 or NME7 or NME6 or NME1 or NME2
   Evidence: PMID 11768308
   Rhea 27689, 27686; KEGG R00330; MetaNetX MNXR96119 Closed in the default model.

101. MAR04018, EC 2.7.4.6
   ADP + GTP => ATP + GDP  (mitochondria)
   Genes: NME1-NME2 or NME3 or NME4 or NME5 or NME7 or NME6 or NME1 or NME2
   Evidence: PMID 11768308
   Rhea 27689, 27686; KEGG R00330; MetaNetX MNXR96119 Closed in the default model.

102. MAR04291, EC 2.7.4.6
   ADP + ITP => ATP + IDP  (cytosol)
   Genes: NME1-NME2 or NME3 or NME4 or NME5 or NME7 or NME6 or NME1 or NME2
   Evidence: PMID 11768308
   Rhea 30350, 30347; KEGG R00722; MetaNetX MNXR101941 Closed in the default model.

103. MAR04420, EC 2.7.4.6
   ADP + dATP => ATP + dADP  (mitochondria)
   Genes: NME1-NME2 or NME3 or NME4 or NME5 or NME7 or NME6 or NME1 or NME2
   Evidence: PMID 11768308
   Rhea 27676, 27674; KEGG R01137; MetaNetX MNXR101940 Closed in the default model.

104. MAR04572, EC 2.7.4.6
   ADP + dGTP => ATP + dGDP  (mitochondria)
   Genes: NME1-NME2 or NME3 or NME4 or NME5 or NME7 or NME6 or NME1 or NME2
   Evidence: PMID 11768308, 2546816, 2832402
   Rhea 27692, 27690; KEGG R01857; MetaNetX MNXR96118 Closed in the default model.

Genes: ENTPD2, ENTPD1, ENTPD3, CANT1, ENTPD5, ENTPD8, ENTPD4, ENTPD6, GUCY1B1, GUCY1A1, GUCY2C, ADCY2, GUCY2F, ADCY7, ADCY4, GUCY2D, ADCY3, ADCY10, GUCY1A2, ADCY8, NPR2, ADCY9, ADCY1, NPR1, ADCY5, ADCY6, AK2, AK6, AK1, AK7, AK3, AK5, AK9, AK4, AK8, TAF9, ACP3, NT5C2, NT5C1A, NT5C3A, NT5C, NT5E, NT5C3B, RBAK, NT5C1B, NT5M, NT5C1B-RDH14, ADK, DCK, PDE4A, PDE8A, PDE6C, PDE4C, PDE10A, PDE8B, PDE4D, PDE1A, PDE1B, PDE11A, PDE6A, PDE6B, IL18BP, PDE5A, PDE6H, PDE3B, PDE1C, PDE6D, PDE9A, PDE7B, PDE3A, PDE4B, PDE6G, PDE2A, PDE7A, GUK1, ATIC, IMPDH1, IMPDH2, ADSS2, ADSS1, GMPS, AMPD2, AMPD1, AMPD3, APRT, ITPA, PKM, PKLR, PPAT, TNRC6B, ADSL, HPRT1, GMPR2, GMPR, ACADVL, ACOX3, ACADM, ACAD8, ACAD9, ADA2, ADA, HKDC1, HK1, HK2, HK3, GDA, XDH, PNP, DGUOK, TYMP, RRM2B, TXN2, RRM1, RRM2, TXN, GART, PAICS, PFAS, UCK1, UCK2, UCKL1, PRDX6, EPX, PXDN, PXDNL, LPO, TRPM2, NUDT5, ADPRM, NUDT9, NME1-NME2, NME3, NME4, NME5, NME7, NME6, NME1, NME2